SGB_006 (petemeng/metagenomics-best-practices): superoxide radicals degradation
Organism: an organism or community that the file does not name
5 reactions and 4 genes.

1. hydrogen-peroxide:hydrogen-peroxide oxidoreductase, EC 1.11.1.6, 1.11.1.21
   2 H2O2 → 2 H2O + O2  (cytosol)
   Genes: SGB_006__k141_40338_4 or SGB_006__k141_49836_1 or SGB_006__k141_6666_7

2. methanol:hydrogen-peroxide oxidoreductase, EC 1.11.1.6, 1.11.1.21
   H2O2 + Methanol → 2 H2O + Formaldehyde  (cytosol)
   Genes: SGB_006__k141_40338_4 or SGB_006__k141_49836_1 or SGB_006__k141_6666_7

3. Hydorogen-peroxide:hydrogen-peroxide oxidoreductase, EC 1.11.1.6, 1.11.1.21
   3 O2 + 2 3-Hydroxyanthranilate → 3 H2O2 + Cinnavalininate  (cytosol)
   Genes: SGB_006__k141_40338_4 or SGB_006__k141_49836_1 or SGB_006__k141_6666_7

4. Hydorogen-peroxide:hydrogen-peroxide oxidoreductase, EC 1.11.1.6, 1.11.1.21
   4 O2 + 2 3-Hydroxyanthranilate → 2 H+ + 2 H2O2 + 2 O2- + Cinnavalininate  (cytosol)
   Genes: SGB_006__k141_40338_4 or SGB_006__k141_49836_1 or SGB_006__k141_6666_7

5. Superoxide:superoxide oxidoreductase, EC 1.15.1.1
   2 H+ + 2 O2- → H2O2 + O2  (cytosol)
   Genes: SGB_006__k141_45386_6